filtered-Reactions.tbl (DriesClose/Validation-PaRMMoSaHN): glycogen degradation I
Organism: an organism or community that the file does not name
19 reactions and 6 genes.

1. sucrose glucohydrolase (rxn00575_c0), EC 3.2.1.26, 3.2.1.48
   H2O + Sucrose → D-Glucose + D-Fructose  (cytosol)
   Genes: MAHDIM_03940 or MAHDIM_04270
   KEGG R00801, R06087; MetaNetX MNXR104638

2. ATP:D-glucose 6-phosphotransferase (rxn00216_c0), EC 2.7.1.1, 2.7.1.2
   D-Glucose + ATP → H+ + ADP + D-glucose-6-phosphate  (cytosol)
   Genes: MAHDIM_11645
   KEGG R00299; MetaNetX MNXR100612

3. Amylomaltase (maltotriose) (rxn08126_c0), EC 2.4.1.25, 2.4.1.3
   Maltose + Amylotriose ⇌ D-Glucose + Maltotetraose  (cytosol)
   Genes: MAHDIM_08105 or MAHDIM_09455
   MetaNetX MNXR95800

4. Amylomaltase (maltotetraose) (rxn08127_c0), EC 2.4.1.25, 2.4.1.3
   Maltose + Maltotetraose ⇌ D-Glucose + Maltopentaose  (cytosol)
   Genes: MAHDIM_08105 or MAHDIM_09455
   MetaNetX MNXR95801

5. Amylomaltase (maltopentaose) (rxn08128_c0), EC 2.4.1.25, 2.4.1.3
   Maltose + Maltopentaose ⇌ D-Glucose + Maltohexaose  (cytosol)
   Genes: MAHDIM_08105 or MAHDIM_09455
   MetaNetX MNXR95802

6. Amylomaltase (maltohexaose) (rxn08129_c0), EC 2.4.1.25, 2.4.1.3
   Maltose + Maltohexaose ⇌ D-Glucose + Maltoheptaose  (cytosol)
   Genes: MAHDIM_08105 or MAHDIM_09455
   MetaNetX MNXR95803

7. Maltodextrin glucosidase (maltotriose) (rxn05746_c0), EC 3.2.1.20
   H2O + Amylotriose → Maltose + D-Glucose  (cytosol)
   Genes: MAHDIM_04270
   MetaNetX MNXR101619

8. maltose glucohydrolase (rxn00022_c0), EC 3.2.1.20
   H2O + Maltose → 2 D-Glucose  (cytosol)
   Genes: MAHDIM_04270
   KEGG R00028; MetaNetX MNXR101350

9. 1,4-alpha-D-Glucan:orthophosphate alpha-D-glucosyltransferase (rxn06096_c0), EC 2.4.1.1
   Phosphate + Starch → Glucose-1-phosphate + Amylose  (cytosol)
   Genes: MAHDIM_04265

10. glycogen phosphorylase (rxn10363_c0), EC 2.4.1.1
   Phosphate + branching glycogen ⇌ Glucose-1-phosphate + glycogen(n-1)branch  (cytosol)
   Genes: MAHDIM_04265

11. Maltodextrin glucosidase (dextrin) (rxn09989_c0), EC 3.2.1.20
   5 H2O + Dextrin → 6 D-Glucose  (cytosol)
   Genes: MAHDIM_04270

12. maltose glucohydrolase (rxn15010_c0), EC 3.2.1.20
   H2O + alpha-Maltose → 2 ALPHA-D-GLUCOSE  (cytosol)
   Genes: MAHDIM_04270

13. ATP:alpha-D-glucose 6-phosphotransferase (rxn15249_c0), EC 2.7.1.1, 2.7.1.2
   ATP + ALPHA-D-GLUCOSE → H+ + ADP + 6-O-phosphonato-alpha-D-glucopyranose  (cytosol)
   Genes: MAHDIM_11645

14. maltose glucohydrolase (rxn15011_c0), EC 3.2.1.20
   H2O + beta-Maltose → 2 ALPHA-D-GLUCOSE  (cytosol)
   Genes: MAHDIM_04270

15. sucrose glucohydrolase (rxn15067_c0), EC 3.2.1.20
   H2O + Sucrose → beta-D-Glucose + D-Fructose  (cytosol)
   Genes: MAHDIM_04270

16. ATP:beta-D-glucose 6-phosphotransferase (rxn01169_c0), EC 2.7.1.1, 2.7.1.2
   beta-D-Glucose + ATP → H+ + ADP + beta-D-Glucose 6-phosphate  (cytosol)
   Genes: MAHDIM_11645
   KEGG R01600; MetaNetX MNXR107081

17. sucrose glucohydrolase (rxn15068_c0), EC 3.2.1.20
   H2O + Sucrose → D-Fructose + ALPHA-D-GLUCOSE  (cytosol)
   Genes: MAHDIM_04270

18. R06185 (rxn15594_c0), EC 2.4.1.1
   Phosphate + Dextrin → Glucose-1-phosphate + Amylose  (cytosol)
   Genes: MAHDIM_04265

19. maltodextrin glucosidase (rxn90024_c0), EC 3.2.1.20
   3 H2O + Maltodextrin → 4 D-Glucose  (cytosol)
   Genes: MAHDIM_04270